Organism: Saccharomyces cerevisiae S288C
Source: YMDB

Proteins:
Probable 1-acyl-sn-glycerol-3-phosphate acyltransferase (SLC1, YDL052C, P33333); Glycerol-3-phosphate O-acyltransferase 1 (GPT1, YBL011W, P32784); Glycerol-3-phosphate O-acyltransferase 2 (GPT2, YKR067W, P36148); Lysophospholipid acyltransferase (ALE1, YOR175C, Q08548); CDP-diacylglycerol--glycerol-3-phosphate 3-phosphatidyltransferase (PGS1, YCL004W, P25578); Phosphatidate cytidylyltransferase (CDS1, YBR029C, P38221); Cardiolipin synthase (CRD1, YDL142C, Q07560); Lipase 5 (TGL5, YOR081C, Q12043); Lipase 4 (TGL4, YKR089C, P36165); Phosphatidylglycerophosphatase GEP4, mitochondrial (GEP4, YHR100C, P38812); Taz1p (N1NWI7); Cld1p (N1P9W4); Mitochondrial distribution and morphology protein 35 (MDM35, YKL053C-A, O60200); Mitochondrial distribution and morphology protein 10 (MDM10, YAL010C, P18409); Maintenance of mitochondrial morphology protein 1 (MMM1, YLL006W, P41800); Mitochondrial distribution and morphology protein 34 (MDM34, YGL219C, P53083); Phosphatidate cytidylyltransferase, mitochondrial (TAM41, YGR046W, P53230); Protein UPS1, mitochondrial (UPS1, YLR193C, Q05776); Lysophosphatidic acid:oleoyl-CoA acyltransferase 1 (LOA1, YPR139C, Q06508); Mitochondrial distribution and morphology protein 12 (MDM12, YOL009C, Q92328)

Metabolites:
Coenzyme A; Glycerol 3-phosphate; Pyrophosphate; LPA(16:0/0:0); Cytidine triphosphate; Palmityl-CoA; Dihydroxyacetone phosphate; Cytidine monophosphate; NADPH; NADP; hexadec-2-enoyl-CoA; palmitoyl-CoA; hydron; water; phosphate; PA(16:0/16:1(9Z)); CL(14:1(11Z)/16:1(9Z)/18:0/18:1(11Z)); 1-MLCL(0:0/16:0/16:0/16:0); 2-MLCL(16:0/16:0/16:0/0:0); CDP-DG(14:1(11Z)/16:1(9Z)); CDP-DG(18:0/18:1(11Z)); PA(14:1(11Z)/16:1(9Z)); PGP(14:1(11Z)/16:1(9Z)); PG(14:1(11Z)/16:1(9Z)); Glycerone phosphate

Reactions of these enzymes among the pathway's metabolites:
1. PA(14:1(11Z)/16:1(9Z)) + Hydrogen Ion + Cytidine triphosphate => Pyrophosphate + CDP-DG(14:1(11Z)/16:1(9Z)); enzyme: Phosphatidate cytidylyltransferase (CDS1), Phosphatidate cytidylyltransferase, mitochondrial (TAM41)
2. CDP-DG(14:1(11Z)/16:1(9Z)) + Glycerol 3-phosphate => PGP(14:1(11Z)/16:1(9Z)) + Hydrogen Ion + Cytidine monophosphate; enzyme: CDP-diacylglycerol--glycerol-3-phosphate 3-phosphatidyltransferase (PGS1)
3. PGP(14:1(11Z)/16:1(9Z)) + Water => Phosphate + PG(14:1(11Z)/16:1(9Z)); enzyme: Phosphatidylglycerophosphatase GEP4, mitochondrial (GEP4)
4. PG(14:1(11Z)/16:1(9Z)) + CDP-DG(18:0/18:1(11Z)) => Cytidine monophosphate + Hydrogen Ion + CL(14:1(11Z)/16:1(9Z)/18:0/18:1(11Z)); enzyme: Cardiolipin synthase (CRD1)
5. CL(14:1(11Z)/16:1(9Z)/18:0/18:1(11Z)) => 1-MLCL(0:0/16:0/16:0/16:0); enzyme: Cld1p (N1P9W4)
6. 2-MLCL(16:0/16:0/16:0/0:0) => CL(14:1(11Z)/16:1(9Z)/18:0/18:1(11Z)); enzyme: Taz1p (N1NWI7)

Pathway: Cardiolipin Biosynthesis CL(14:1(11Z)/16:1(9Z)/18:0/18:1(11Z)) (PW010186)